AGORA2 Staphylococcus aureus M0934: NAD metabolism
Organism: Staphylococcus aureus M0934
10 reactions and 8 genes.

reaction | equation | compartment | EC | gene rule | PMID
NADK: NAD Kinase | ATP + NAD+ => ADP + H+ + NADP+ | cytosol | 2.7.1.23 | U3O_RS13750 | -
NADK2: NAD kinase (dTTP) | dTTP + NAD+ => dTDP + H+ + NADP+ | cytosol | 2.7.1.23 | U3O_RS13750 | -
PNP: Purine-Nucleoside Phosphorylase | phosphate + N-Ribosylnicotinamide <=> H+ + Nicotinamide + alpha-D-Ribose 1-phosphate | cytosol | 2.4.2.-, 2.4.2.1 | U3O_RS06575 or U3O_RS09995 | -
NNAM: nicotinamidase | H2O + Nicotinamide => Nicotinate + Ammonium | cytosol | 3.5.1.19 | U3O_RS05560 | -
NAPRT: NAPRTase | H+ + Nicotinate + 5-Phospho-alpha-D-ribose 1-diphosphate => Nicotinate D-ribonucleotide + Diphosphate | cytosol | 2.4.2.11 | U3O_RS05535 | -
NNATr: Nicotinate-Nucleotide Adenylyltransferase | ATP + H+ + Nicotinate D-ribonucleotide => Deamino-NAD+ + Diphosphate | cytosol | 2.7.7.1, 2.7.7.18 | 1158701.3.2648_4.peg | -
NADS1: NAD synthase (nh3) | ATP + Deamino-NAD+ + Ammonium => AMP + H+ + NAD+ + Diphosphate | cytosol | 6.3.1.5, 6.3.5.1 | 1158701.3.247.peg | -
NNDMBRT: Nicotinate-nucleotide dimethylbenzimidazole phosphoribosyltransferase | 5,6-Dimethylbenzimidazole + Nicotinate D-ribonucleotide => N1-(5-Phospho-alpha-D-ribosyl)-5,6-dimethylbenzimidazole + H+ + Nicotinate | cytosol | 2.4.2.21 | - | -
NP1_r: nucleotide phosphatase | H+ + Nicotinate + alpha-D-Ribose 1-phosphate <=> Nicotinate D-ribonucleoside + phosphate | cytosol | 2.4.2.1 | U3O_RS06575 or U3O_RS09995 | -
NT5C: Nicotinate D-Ribonucleotide Phosphohydrolase | H2O + Nicotinate D-ribonucleotide => Nicotinate D-ribonucleoside + phosphate | cytosol | 3.1.3.-, 3.1.3.5 | U3O_RS09515 | -

Genes: U3O_RS13750, 1158701.3.247.peg, U3O_RS05535, U3O_RS05560, 1158701.3.2648_4.peg, U3O_RS06575, U3O_RS09995, U3O_RS09515